Amino sugar and nucleotide sugar metabolism in Staphylococcus aureus subsp. aureus MW2
Subsystem of 196620.5 (emmamglass/PATHGENN), a genome-scale metabolic model of Staphylococcus aureus subsp. aureus MW2. It holds 17 reactions and 23 genes.
The model file names no subsystems; reactions are grouped by the subsystem or pathway that their identifiers have in BiGG, VMH, KEGG or MetaCyc, so a group may be only a fragment of its pathway.
Identifiers like sam:MW0292 are KEGG genes, often of other species, which seem to stand in for this genome's matching genes.

1. N-Acetylneuraminate pyruvate-lyase (N-acetyl-D-mannosamine-forming) (rxn15267_c), EC 4.1.3.3
   5-acetamido-3,5-dideoxy-D-glycero-beta-D-galacto-non-2-ulopyranosonate <-> N-Acetyl-D-mannosamine + Pyruvate  (cytosol)
   Genes: sam:MW0292

2. Protein-N(pai)-phosphohistidine:sugar N(pai)-phosphotransferase (rxn15746_c), EC 2.7.1.69
   N-Acetylmuramate + Protein N-pros-phosphohistidine <-> Protein histidine + 2-acetamido-3-O-[(1R)-1-carboxylatoethyl]-2-deoxy-6-O-phosphonato-beta-D-glucopyranose  (cytosol)
   Genes: vhl:BME96_14850 or sam:MW1312

3. Protein-N(pai)-phosphohistidine:sugar N(pai)-phosphotransferase (rxn15535_c), EC 2.7.1.69
   N-Acetyl-beta-D-glucosamine + Protein N-pros-phosphohistidine <-> N-Acetyl-D-glucosamine 6-phosphate + Protein histidine  (cytosol)
   Genes: sam:MW1668

4. N-Acetylmuramate 6-Phosphate Hydro-Lyase (N-Acetyl-D-Glucosamine 6-Phosphate Forming) (rxn15745_c), EC 4.2.1.126
   2-acetamido-3-O-[(1R)-1-carboxylatoethyl]-2-deoxy-6-O-phosphonato-beta-D-glucopyranose + H2O <-> N-Acetyl-D-glucosamine 6-phosphate + D-Lactate  (cytosol)
   Genes: sah:SaurJH1_0181

5. N-Acetyl-D-glucosamine-6-phosphate amidohydrolase (rxn01484_c), EC 3.5.1.25
   H2O + N-Acetyl-D-glucosamine 6-phosphate <-> Acetate + D-Glucosamine phosphate  (cytosol)
   Genes: sau:SA0656

6. D-Glucosamine-6-Phosphate Aminohydrolase (Ketol Isomerizing) (rxn15061_c), EC 3.5.99.6
   D-Glucosamine phosphate + H2O <-> NH3 + 6-O-phosphonato-beta-D-fructofuranose  (cytosol)
   Genes: sau:SA0527 or sbac:BVH56_02370

7. Phosphoglucosamine Mutase (rxn32450_c), EC 5.4.2.10
   D-Glucosamine phosphate <-> D-Glucosamine1-phosphate  (cytosol)
   Genes: sau:SA1965

8. Glucosamine-1-Phosphate N-Acetyltransferase (rxn30020_c), EC 2.3.1.157
   Acetyl-CoA + D-Glucosamine1-phosphate -> CoA + H+ + N-Acetyl-D-glucosamine1-phosphate  (cytosol)
   Genes: sam:MW0454

9. Udp-N-Acetylglucosamine Diphosphorylase (rxn30068_c), EC 2.7.7.23
   UTP + N-Acetyl-D-glucosamine1-phosphate <-> PPi + UDP-N-acetylglucosamine  (cytosol)
   Genes: sam:MW0454 or pmq:PM3016_6624

10. UDP-N-acetyl-D-glucosamine 2-epimerase (rxn00297_c), EC 5.1.3.14
   UDP-N-acetylglucosamine <-> UDP-N-acetyl-D-mannosamine  (cytosol)
   Genes: sam:MW0139 or sah:SaurJH1_2185 or aem:CK911_10465

11. UDP-N-acetyl-D-mannosamine:NAD+ 1-oxidoreductase (rxn02377_c), EC 1.1.1.-, 1.1.1.336
   H2O + 2 NAD + UDP-N-acetyl-D-mannosamine <-> UDP-N-acetyl-D-mannosaminouronate + 2 NADH + 3 H+  (cytosol)
   Genes: sam:MW0138

12. Phosphoenolpyruvate:Udp-N-Acetyl-D-Glucosamine 1-Carboxyvinyl-Transferase (rxn00461_c), EC 2.5.1.7
   UDP-N-acetylglucosamine + Phosphoenolpyruvate -> UDP-N-acetylglucosamine enolpyruvate + Phosphate  (cytosol)
   Genes: sam:MW2048 or paus:NCTC13651_01229 or sau:SA1902

13. UDP-N-acetylmuramate:NADP+ oxidoreductase (rxn02285_c), EC 1.1.1.158, 1.3.1.98
   NADP + UDP-MurNAc <-> NADPH + H+ + UDP-N-acetylglucosamine enolpyruvate  (cytosol)
   Genes: sam:MW0700

14. UDP-N-acetylmuramate:NADP+ oxidoreductase (rxn02284_c), EC 1.1.1.158, 1.3.1.98
   UDP-MurNAc + NAD <-> NADH + H+ + UDP-N-acetylglucosamine enolpyruvate  (cytosol)
   Genes: sam:MW0700

15. Udp-N-Acetylglucosamine Hydro-Lyase (Inverting; Udp-2-Acetamido-2,6-Dideoxy-Beta-L-Arabino-Hexos-4-Ulose-Forming) (rxn16543_c), EC 4.2.1.115
   UDP-N-acetylglucosamine -> UDP-2-acetamido-2,6-dideoxy-beta-L-arabino-4-hexulose + H2O  (cytosol)
   Genes: sau:SA0148 or gah:GAH_01467

16. N-Acetyl-D-glucosamine 6-phosphate 2-epimerase (rxn01506_c), EC 5.1.3.9
   N-Acetyl-D-glucosamine 6-phosphate <-> N-Acetylmannosamine 6-phosphate  (cytosol)
   Genes: sam:MW0295

17. Udp-4-Deoxy-4-Formamido-L-Arabinose:Undecaprenyl-Phosphate 4-Deoxy-4-Formamido-L-Arabinosyltransferase (rxn07476_c), EC 2.4.2.-, 2.7.8.30
   UDP-L-Ara4FN + H+ + Undecaprenylphosphate <-> Undecaprenyl phosphate alpha-L-Ara4FN + UDP  (cytosol)
   Genes: dav:DESACE_07045